Metabolic pathways - Sodalis endosymbiont of Henestaris halophilus (part 1 of 3)
KEGG pathway seny01100
Organism: Sodalis endosymbiont of Henestaris halophilus (Prokaryotes > Bacteria > Enterobacteria > Sodalis)
Projected from a reference pathway through KEGG orthologs, so not all of it need apply to this organism.
Only part of this genome's gene assignments is listed here.
Class: Pathway map

Fatty acid biosynthesis, elongation (module M00083, complete in this genome)
1) Acetyl-[acyl-carrier protein] + Malonyl-[acyl-carrier protein] <=> Acetoacetyl-[acp]. Acetyl-[acyl-carrier protein] + Malonyl-[acyl-carrier protein] <=> Acetoacetyl-[acp] + CO2 + Acyl-carrier protein (R04355, EC 2.3.1.179, 2.3.1.41). Catalysed by 3-oxoacyl-[acyl-carrier-protein] synthase I: fabB (HBA_0616); 3-oxoacyl-[acyl-carrier-protein] synthase II: fabF (HBA_0408).
2) Acetoacetyl-[acp] <=> (3R)-3-Hydroxybutanoyl-[acyl-carrier protein]. (3R)-3-Hydroxybutanoyl-[acyl-carrier protein] + NADP+ <=> Acetoacetyl-[acp] + NADPH + H+ (R04533, EC 1.1.1.100). Catalysed by 3-oxoacyl-[acyl-carrier protein] reductase: fabG (HBA_0406).
3) (3R)-3-Hydroxybutanoyl-[acyl-carrier protein] <=> But-2-enoyl-[acyl-carrier protein]. (3R)-3-Hydroxybutanoyl-[acyl-carrier protein] <=> But-2-enoyl-[acyl-carrier protein] + H2O (R04428, EC 4.2.1.59). Catalysed by 3-hydroxyacyl-[acyl-carrier protein] dehydratase / trans-2-decenoyl-[acyl-carrier protein] isomerase: fabA (HBA_0246); 3-hydroxyacyl-[acyl-carrier-protein] dehydratase: fabZ (HBA_0041).
4) But-2-enoyl-[acyl-carrier protein] <=> Butyryl-[acp]. Butyryl-[acp] + NAD+ <=> But-2-enoyl-[acyl-carrier protein] + NADH + H+ (R04429, EC 1.3.1.9). Catalysed by enoyl-[acyl-carrier protein] reductase I: fabI (HBA_0510). Alternatively: Butyryl-[acp] + NADP+ <=> But-2-enoyl-[acyl-carrier protein] + NADPH + H+ (R04430, EC 1.3.1.10). Catalysed by enoyl-[acyl-carrier protein] reductase I: fabI.
5) Butyryl-[acp] + Malonyl-[acyl-carrier protein] <=> 3-Oxohexanoyl-[acp]. Butyryl-[acp] + Malonyl-[acyl-carrier protein] <=> 3-Oxohexanoyl-[acp] + CO2 + Acyl-carrier protein (R04952, EC 2.3.1.179, 2.3.1.41). Catalysed by 3-oxoacyl-[acyl-carrier-protein] synthase I: fabB; 3-oxoacyl-[acyl-carrier-protein] synthase II: fabF.
6) 3-Oxohexanoyl-[acp] <=> (3R)-3-Hydroxyhexanoyl-[acyl-carrier protein]. (3R)-3-Hydroxyhexanoyl-[acyl-carrier protein] + NADP+ <=> 3-Oxohexanoyl-[acp] + NADPH + H+ (R04953, EC 1.1.1.100). Catalysed by 3-oxoacyl-[acyl-carrier protein] reductase: fabG.
7) (3R)-3-Hydroxyhexanoyl-[acyl-carrier protein] <=> trans-Hex-2-enoyl-[acp]. (3R)-3-Hydroxyhexanoyl-[acyl-carrier protein] <=> trans-Hex-2-enoyl-[acp] + H2O (R04954, EC 4.2.1.59). Catalysed by 3-hydroxyacyl-[acyl-carrier protein] dehydratase / trans-2-decenoyl-[acyl-carrier protein] isomerase: fabA; 3-hydroxyacyl-[acyl-carrier-protein] dehydratase: fabZ.
8) trans-Hex-2-enoyl-[acp] <=> Hexanoyl-[acp]. Hexanoyl-[acp] + NAD+ <=> trans-Hex-2-enoyl-[acp] + NADH + H+ (R04955, EC 1.3.1.9). Catalysed by enoyl-[acyl-carrier protein] reductase I: fabI. Alternatively: Hexanoyl-[acp] + NADP+ <=> trans-Hex-2-enoyl-[acp] + NADPH + H+ (R04956, EC 1.3.1.10). Catalysed by enoyl-[acyl-carrier protein] reductase I: fabI.
9) Hexanoyl-[acp] + Malonyl-[acyl-carrier protein] <=> 3-Oxooctanoyl-[acp]. Hexanoyl-[acp] + Malonyl-[acyl-carrier protein] <=> 3-Oxooctanoyl-[acp] + CO2 + Acyl-carrier protein (R04957, EC 2.3.1.179, 2.3.1.41). Catalysed by 3-oxoacyl-[acyl-carrier-protein] synthase I: fabB; 3-oxoacyl-[acyl-carrier-protein] synthase II: fabF.
10) 3-Oxooctanoyl-[acp] <=> (3R)-3-Hydroxyoctanoyl-[acyl-carrier protein]. (3R)-3-Hydroxyoctanoyl-[acyl-carrier protein] + NADP+ <=> 3-Oxooctanoyl-[acp] + NADPH + H+ (R04536, EC 1.1.1.100). Catalysed by 3-oxoacyl-[acyl-carrier protein] reductase: fabG.
11) (3R)-3-Hydroxyoctanoyl-[acyl-carrier protein] <=> trans-Oct-2-enoyl-[acp]. (3R)-3-Hydroxyoctanoyl-[acyl-carrier protein] <=> trans-Oct-2-enoyl-[acp] + H2O (R04537, EC 4.2.1.59). Catalysed by 3-hydroxyacyl-[acyl-carrier protein] dehydratase / trans-2-decenoyl-[acyl-carrier protein] isomerase: fabA; 3-hydroxyacyl-[acyl-carrier-protein] dehydratase: fabZ.
12) trans-Oct-2-enoyl-[acp] <=> Octanoyl-[acp]. Octanoyl-[acp] + NAD+ <=> trans-Oct-2-enoyl-[acp] + NADH + H+ (R04958, EC 1.3.1.9). Catalysed by enoyl-[acyl-carrier protein] reductase I: fabI. Alternatively: Octanoyl-[acp] + NADP+ <=> trans-Oct-2-enoyl-[acp] + NADPH + H+ (R04959, EC 1.3.1.10). Catalysed by enoyl-[acyl-carrier protein] reductase I: fabI.
13) Octanoyl-[acp] + Malonyl-[acyl-carrier protein] <=> 3-Oxodecanoyl-[acp]. Octanoyl-[acp] + Malonyl-[acyl-carrier protein] <=> 3-Oxodecanoyl-[acp] + CO2 + Acyl-carrier protein (R04960, EC 2.3.1.179, 2.3.1.41). Catalysed by 3-oxoacyl-[acyl-carrier-protein] synthase I: fabB; 3-oxoacyl-[acyl-carrier-protein] synthase II: fabF.
14) 3-Oxodecanoyl-[acp] <=> (3R)-3-Hydroxydecanoyl-[acyl-carrier protein]. (3R)-3-Hydroxydecanoyl-[acyl-carrier protein] + NADP+ <=> 3-Oxodecanoyl-[acp] + NADPH (R04534, EC 1.1.1.100). Catalysed by 3-oxoacyl-[acyl-carrier protein] reductase: fabG.
15) (3R)-3-Hydroxydecanoyl-[acyl-carrier protein] <=> trans-Dec-2-enoyl-[acp]. (3R)-3-Hydroxydecanoyl-[acyl-carrier protein] <=> trans-Dec-2-enoyl-[acp] + H2O (R04535, EC 4.2.1.59). Catalysed by 3-hydroxyacyl-[acyl-carrier protein] dehydratase / trans-2-decenoyl-[acyl-carrier protein] isomerase: fabA; 3-hydroxyacyl-[acyl-carrier-protein] dehydratase: fabZ.
16) trans-Dec-2-enoyl-[acp] <=> Decanoyl-[acp]. Decanoyl-[acp] + NAD+ <=> trans-Dec-2-enoyl-[acp] + NADH + H+ (R04961, EC 1.3.1.9). Catalysed by enoyl-[acyl-carrier protein] reductase I: fabI. Alternatively: Decanoyl-[acp] + NADP+ <=> trans-Dec-2-enoyl-[acp] + NADPH + H+ (R04962, EC 1.3.1.10). Catalysed by enoyl-[acyl-carrier protein] reductase I: fabI.
17) Decanoyl-[acp] + Malonyl-[acyl-carrier protein] <=> 3-Oxododecanoyl-[acp]. Decanoyl-[acp] + Malonyl-[acyl-carrier protein] <=> 3-Oxododecanoyl-[acp] + CO2 + Acyl-carrier protein (R04963, EC 2.3.1.179, 2.3.1.41). Catalysed by 3-oxoacyl-[acyl-carrier-protein] synthase I: fabB; 3-oxoacyl-[acyl-carrier-protein] synthase II: fabF.
18) 3-Oxododecanoyl-[acp] <=> (3R)-3-Hydroxydodecanoyl-[acyl-carrier protein]. (3R)-3-Hydroxydodecanoyl-[acyl-carrier protein] + NADP+ <=> 3-Oxododecanoyl-[acp] + NADPH + H+ (R04964, EC 1.1.1.100). Catalysed by 3-oxoacyl-[acyl-carrier protein] reductase: fabG.
19) (3R)-3-Hydroxydodecanoyl-[acyl-carrier protein] <=> trans-Dodec-2-enoyl-[acp]. (3R)-3-Hydroxydodecanoyl-[acyl-carrier protein] <=> trans-Dodec-2-enoyl-[acp] + H2O (R04965, EC 4.2.1.59). Catalysed by 3-hydroxyacyl-[acyl-carrier protein] dehydratase / trans-2-decenoyl-[acyl-carrier protein] isomerase: fabA; 3-hydroxyacyl-[acyl-carrier-protein] dehydratase: fabZ.
20) trans-Dodec-2-enoyl-[acp] <=> Dodecanoyl-[acyl-carrier protein]. Dodecanoyl-[acyl-carrier protein] + NAD+ <=> trans-Dodec-2-enoyl-[acp] + NADH + H+ (R04724, EC 1.3.1.9). Catalysed by enoyl-[acyl-carrier protein] reductase I: fabI. Alternatively: Dodecanoyl-[acyl-carrier protein] + NADP+ <=> trans-Dodec-2-enoyl-[acp] + NADPH + H+ (R04725, EC 1.3.1.10). Catalysed by enoyl-[acyl-carrier protein] reductase I: fabI.
21) Dodecanoyl-[acyl-carrier protein] + Malonyl-[acyl-carrier protein] <=> 3-Oxotetradecanoyl-[acp]. Dodecanoyl-[acyl-carrier protein] + Malonyl-[acyl-carrier protein] <=> 3-Oxotetradecanoyl-[acp] + CO2 + Acyl-carrier protein (R04726, EC 2.3.1.179, 2.3.1.41). Catalysed by 3-oxoacyl-[acyl-carrier-protein] synthase I: fabB; 3-oxoacyl-[acyl-carrier-protein] synthase II: fabF.
22) 3-Oxotetradecanoyl-[acp] <=> (3R)-3-Hydroxytetradecanoyl-[acyl-carrier protein]. (3R)-3-Hydroxytetradecanoyl-[acyl-carrier protein] + NADP+ <=> 3-Oxotetradecanoyl-[acp] + NADPH + H+ (R04566, EC 1.1.1.100). Catalysed by 3-oxoacyl-[acyl-carrier protein] reductase: fabG.
23) (3R)-3-Hydroxytetradecanoyl-[acyl-carrier protein] <=> trans-Tetradec-2-enoyl-[acp]. (3R)-3-Hydroxytetradecanoyl-[acyl-carrier protein] <=> trans-Tetradec-2-enoyl-[acp] + H2O (R04568, EC 4.2.1.59). Catalysed by 3-hydroxyacyl-[acyl-carrier protein] dehydratase / trans-2-decenoyl-[acyl-carrier protein] isomerase: fabA; 3-hydroxyacyl-[acyl-carrier-protein] dehydratase: fabZ.
24) trans-Tetradec-2-enoyl-[acp] <=> Tetradecanoyl-[acp]. Tetradecanoyl-[acp] + NAD+ <=> trans-Tetradec-2-enoyl-[acp] + NADH + H+ (R04966, EC 1.3.1.9). Catalysed by enoyl-[acyl-carrier protein] reductase I: fabI. Alternatively: Tetradecanoyl-[acp] + NADP+ <=> trans-Tetradec-2-enoyl-[acp] + NADPH + H+ (R04967, EC 1.3.1.10). Catalysed by enoyl-[acyl-carrier protein] reductase I: fabI.
25) Tetradecanoyl-[acp] + Malonyl-[acyl-carrier protein] <=> 3-Oxohexadecanoyl-[acp]. Tetradecanoyl-[acp] + Malonyl-[acyl-carrier protein] <=> 3-Oxohexadecanoyl-[acp] + CO2 + Acyl-carrier protein (R04968, EC 2.3.1.179, 2.3.1.41). Catalysed by 3-oxoacyl-[acyl-carrier-protein] synthase I: fabB; 3-oxoacyl-[acyl-carrier-protein] synthase II: fabF.
26) 3-Oxohexadecanoyl-[acp] <=> (3R)-3-Hydroxypalmitoyl-[acyl-carrier protein]. (3R)-3-Hydroxypalmitoyl-[acyl-carrier protein] + NADP+ <=> 3-Oxohexadecanoyl-[acp] + NADPH + H+ (R04543, EC 1.1.1.100). Catalysed by 3-oxoacyl-[acyl-carrier protein] reductase: fabG.
27) (3R)-3-Hydroxypalmitoyl-[acyl-carrier protein] <=> trans-Hexadec-2-enoyl-[acp]. (3R)-3-Hydroxypalmitoyl-[acyl-carrier protein] <=> trans-Hexadec-2-enoyl-[acp] + H2O (R04544, EC 4.2.1.59). Catalysed by 3-hydroxyacyl-[acyl-carrier protein] dehydratase / trans-2-decenoyl-[acyl-carrier protein] isomerase: fabA; 3-hydroxyacyl-[acyl-carrier-protein] dehydratase: fabZ.
28) trans-Hexadec-2-enoyl-[acp] <=> Hexadecanoyl-[acp]. Hexadecanoyl-[acp] + NAD+ <=> trans-Hexadec-2-enoyl-[acp] + NADH + H+ (R04969, EC 1.3.1.9). Catalysed by enoyl-[acyl-carrier protein] reductase I: fabI. Alternatively: Hexadecanoyl-[acp] + NADP+ <=> trans-Hexadec-2-enoyl-[acp] + NADPH + H+ (R04970, EC 1.3.1.10). Catalysed by enoyl-[acyl-carrier protein] reductase I: fabI.

Pentose phosphate pathway (Pentose phosphate cycle) (module M00004, complete in this genome)
1) beta-D-Glucose 6-phosphate <=> D-Glucono-1,5-lactone 6-phosphate. beta-D-Glucose 6-phosphate + NADP+ <=> D-Glucono-1,5-lactone 6-phosphate + NADPH + H+ (R02736, EC 1.1.1.363, 1.1.1.49). Catalysed by glucose-6-phosphate 1-dehydrogenase: zwf (HBA_0166). Alternatively: beta-D-Glucose 6-phosphate + NAD+ <=> D-Glucono-1,5-lactone 6-phosphate + NADH + H+ (R10907, EC 1.1.1.363). Catalysed by glucose-6-phosphate 1-dehydrogenase: zwf.
2) D-Glucono-1,5-lactone 6-phosphate <=> 6-Phospho-D-gluconate. D-Glucono-1,5-lactone 6-phosphate + H2O <=> 6-Phospho-D-gluconate (R02035, EC 3.1.1.31). Catalysed by 6-phosphogluconolactonase: pgl (HBA_0877).
3) 6-Phospho-D-gluconate <=> D-Ribulose 5-phosphate. 6-Phospho-D-gluconate + NADP+ <=> D-Ribulose 5-phosphate + CO2 + NADPH + H+ (R01528, EC 1.1.1.44). Catalysed by 6-phosphogluconate dehydrogenase: gnd (HBA_0743). Alternatively: 6-Phospho-D-gluconate + NAD+ <=> D-Ribulose 5-phosphate + CO2 + NADH + H+ (R10221, EC 1.1.1.343). Catalysed by 6-phosphogluconate dehydrogenase: gnd.
4) D-Ribulose 5-phosphate <=> D-Xylulose 5-phosphate (R01529, EC 5.1.3.1). Catalysed by ribulose-phosphate 3-epimerase: rpe (HBA_0105).
5) From the product of step 3: D-Ribulose 5-phosphate <=> D-Ribose 5-phosphate. D-Ribose 5-phosphate <=> D-Ribulose 5-phosphate (R01056, EC 5.3.1.6). Catalysed by ribose 5-phosphate isomerase A: rpiA (HBA_0374).
6) D-Ribose 5-phosphate + D-Xylulose 5-phosphate <=> Sedoheptulose 7-phosphate + D-Glyceraldehyde 3-phosphate. Sedoheptulose 7-phosphate + D-Glyceraldehyde 3-phosphate <=> D-Ribose 5-phosphate + D-Xylulose 5-phosphate (R01641, EC 2.2.1.1). Catalysed by transketolase: tktA (HBA_0364).
7) Sedoheptulose 7-phosphate + D-Glyceraldehyde 3-phosphate <=> D-Erythrose 4-phosphate + D-Fructose 6-phosphate (R08575, EC 2.2.1.2). Catalysed by transaldolase: talB (HBA_0308).
8) D-Erythrose 4-phosphate + D-Xylulose 5-phosphate <=> D-Fructose 6-phosphate + D-Glyceraldehyde 3-phosphate. D-Fructose 6-phosphate + D-Glyceraldehyde 3-phosphate <=> D-Erythrose 4-phosphate + D-Xylulose 5-phosphate (R01067, EC 2.2.1.1). Catalysed by transketolase: tktA.
9) D-Fructose 6-phosphate <=> alpha-D-Glucose 6-phosphate. alpha-D-Glucose 6-phosphate <=> D-Fructose 6-phosphate (R13199, EC 5.3.1.9). Catalysed by glucose-6-phosphate isomerase: pgi (HBA_0053).
10) alpha-D-Glucose 6-phosphate <=> beta-D-Glucose 6-phosphate (R02739, EC 5.3.1.9). Catalysed by glucose-6-phosphate isomerase: pgi.

Glycolysis (Embden-Meyerhof pathway), glucose => pyruvate (module M00001, complete in this genome)
1) alpha-D-Glucose <=> alpha-D-Glucose 6-phosphate. ATP + alpha-D-Glucose <=> ADP + alpha-D-Glucose 6-phosphate (R01786, EC 2.7.1.2). Catalysed by glucokinase: glk (HBA_0798).
2) alpha-D-Glucose 6-phosphate <=> D-Fructose 6-phosphate. Reaction R13199 (pgi), as in step 9 of module M00004.
3) D-Fructose 6-phosphate <=> D-Fructose 1,6-bisphosphate. ATP + D-Fructose 6-phosphate <=> ADP + D-Fructose 1,6-bisphosphate (R00756, EC 2.7.1.11). Catalysed by 6-phosphofructokinase 1: pfkA (HBA_0048).
4) D-Fructose 1,6-bisphosphate <=> Glycerone phosphate + D-Glyceraldehyde 3-phosphate (R01068, EC 4.1.2.13). Catalysed by fructose-bisphosphate aldolase, class II: fbaA (HBA_0372).
5) Glycerone phosphate <=> D-Glyceraldehyde 3-phosphate. D-Glyceraldehyde 3-phosphate <=> Glycerone phosphate (R01015, EC 5.3.1.1). Catalysed by triosephosphate isomerase (TIM): tpiA (HBA_0049).
6) D-Glyceraldehyde 3-phosphate <=> 3-Phospho-D-glyceroyl phosphate. D-Glyceraldehyde 3-phosphate + Orthophosphate + NAD+ <=> 3-Phospho-D-glyceroyl phosphate + NADH + H+ (R01061, EC 1.2.1.12). Catalysed by glyceraldehyde 3-phosphate dehydrogenase (phosphorylating): gapA (HBA_0490).
7) 3-Phospho-D-glyceroyl phosphate <=> 3-Phospho-D-glycerate. ATP + 3-Phospho-D-glycerate <=> ADP + 3-Phospho-D-glyceroyl phosphate (R01512, EC 2.7.2.3). Catalysed by phosphoglycerate kinase: pgk (HBA_0371).
8) 3-Phospho-D-glycerate <=> 2-Phospho-D-glycerate. 2-Phospho-D-glycerate <=> 3-Phospho-D-glycerate (R01518, EC 5.4.2.11). Catalysed by 2,3-bisphosphoglycerate-dependent phosphoglycerate mutase: gpmA (HBA_0879).
9) 2-Phospho-D-glycerate <=> Phosphoenolpyruvate. 2-Phospho-D-glycerate <=> Phosphoenolpyruvate + H2O (R00658, EC 4.2.1.11). Catalysed by enolase 1/2/3: eno (HBA_0671).
10) Phosphoenolpyruvate <=> Pyruvate. ATP + Pyruvate <=> ADP + Phosphoenolpyruvate (R00200, EC 2.7.1.40). Catalysed by pyruvate kinase: pykF (HBA_0556).

Riboflavin biosynthesis, plants and bacteria, GTP => riboflavin/FMN/FAD (module M00125, complete in this genome)
1) GTP <=> 2,5-Diamino-6-(5-phospho-D-ribosylamino)pyrimidin-4(3H)-one. GTP + 4 H2O <=> Formate + 2,5-Diamino-6-(5-phospho-D-ribosylamino)pyrimidin-4(3H)-one + 2 Orthophosphate (R00425, EC 3.5.4.25). Catalysed by GTP cyclohydrolase II: ribA (HBA_0505).
2) 2,5-Diamino-6-(5-phospho-D-ribosylamino)pyrimidin-4(3H)-one <=> 5-Amino-6-(5'-phosphoribosylamino)uracil. 2,5-Diamino-6-(5-phospho-D-ribosylamino)pyrimidin-4(3H)-one + H2O <=> 5-Amino-6-(5'-phosphoribosylamino)uracil + Ammonia (R03459, EC 3.5.4.26). Catalysed by diaminohydroxyphosphoribosylaminopyrimidine deaminase / 5-amino-6-(5-phosphoribosylamino)uracil reductase: ribD (HBA_0244).
3) 5-Amino-6-(5'-phosphoribosylamino)uracil <=> 5-Amino-6-(5'-phospho-D-ribitylamino)uracil. 5-Amino-6-(5'-phospho-D-ribitylamino)uracil + NADP+ <=> 5-Amino-6-(5'-phosphoribosylamino)uracil + NADPH + H+ (R03458, EC 1.1.1.193). Catalysed by diaminohydroxyphosphoribosylaminopyrimidine deaminase / 5-amino-6-(5-phosphoribosylamino)uracil reductase: ribD.
4) 5-Amino-6-(5'-phospho-D-ribitylamino)uracil <=> 5-Amino-6-(1-D-ribitylamino)uracil. 5-Amino-6-(5'-phospho-D-ribitylamino)uracil + H2O <=> 5-Amino-6-(1-D-ribitylamino)uracil + Orthophosphate (R07280, EC 3.1.3.104). Catalysed by FMN hydrolase / 5-amino-6-(5-phospho-D-ribitylamino)uracil phosphatase: yigB (HBA_0200).
5) New starting compound: D-Ribulose 5-phosphate <=> L-3,4-Dihydroxybutan-2-one 4-phosphate. D-Ribulose 5-phosphate <=> L-3,4-Dihydroxybutan-2-one 4-phosphate + Formate (R07281, EC 4.1.99.12). Catalysed by 3,4-dihydroxy 2-butanone 4-phosphate synthase: ribB (HBA_0330).
6) 5-Amino-6-(1-D-ribitylamino)uracil + L-3,4-Dihydroxybutan-2-one 4-phosphate <=> 6,7-Dimethyl-8-(D-ribityl)lumazine. 5-Amino-6-(1-D-ribitylamino)uracil + L-3,4-Dihydroxybutan-2-one 4-phosphate <=> 6,7-Dimethyl-8-(D-ribityl)lumazine + 2 H2O + Orthophosphate (R04457, EC 2.5.1.78). Catalysed by 6,7-dimethyl-8-ribityllumazine synthase: ribH (HBA_0243).
7) 6,7-Dimethyl-8-(D-ribityl)lumazine <=> Riboflavin. 2 6,7-Dimethyl-8-(D-ribityl)lumazine <=> Riboflavin + 5-Amino-6-(1-D-ribitylamino)uracil (R00066, EC 2.5.1.9). Catalysed by riboflavin synthase: ribC (HBA_0554).
8) Riboflavin <=> FMN. ATP + Riboflavin <=> ADP + FMN (R00549, EC 2.7.1.26). Catalysed by riboflavin kinase / FMN adenylyltransferase: ribF (HBA_0301).
9) FMN <=> FAD. ATP + FMN <=> Diphosphate + FAD (R00161, EC 2.7.7.2). Catalysed by riboflavin kinase / FMN adenylyltransferase: ribF.

Deoxyribonucleotide biosynthesis, ADP/GDP/CDP/UDP => dATP/dGTP/dCTP/dUTP (module M00053, complete in this genome)
1) ADP <=> dADP. dADP + Thioredoxin disulfide + H2O <=> Thioredoxin + ADP (R02017, EC 1.17.4.1). Catalysed by ribonucleoside-diphosphate reductase alpha chain: nrdA (HBA_0596); ribonucleoside-diphosphate reductase beta chain: nrdB (HBA_0597).
2) dADP <=> dATP. ATP + dADP <=> ADP + dATP (R01137, EC 2.7.4.6). Catalysed by nucleoside-diphosphate kinase: ndk (HBA_0701).
3) New starting compound: GDP <=> dGDP. dGDP + Thioredoxin disulfide + H2O <=> GDP + Thioredoxin (R02019, EC 1.17.4.1). Catalysed by ribonucleoside-diphosphate reductase alpha chain: nrdA; ribonucleoside-diphosphate reductase beta chain: nrdB.
4) dGDP <=> dGTP. ATP + dGDP <=> ADP + dGTP (R01857, EC 2.7.4.6). Catalysed by nucleoside-diphosphate kinase: ndk.
5) New starting compound: CDP <=> dCDP. dCDP + Thioredoxin disulfide + H2O <=> Thioredoxin + CDP (R02024, EC 1.17.4.1). Catalysed by ribonucleoside-diphosphate reductase alpha chain: nrdA; ribonucleoside-diphosphate reductase beta chain: nrdB.
6) dCDP <=> dCTP. ATP + dCDP <=> ADP + dCTP (R02326, EC 2.7.4.6). Catalysed by nucleoside-diphosphate kinase: ndk.
7) New starting compound: UDP <=> dUDP. dUDP + Thioredoxin disulfide + H2O <=> Thioredoxin + UDP (R02018, EC 1.17.4.1). Catalysed by ribonucleoside-diphosphate reductase alpha chain: nrdA; ribonucleoside-diphosphate reductase beta chain: nrdB.
8) dUDP <=> dUTP. ATP + dUDP <=> ADP + dUTP (R02331, EC 2.7.4.6). Catalysed by nucleoside-diphosphate kinase: ndk.

Shikimate pathway, phosphoenolpyruvate + erythrose-4P => chorismate (module M00022, complete in this genome)
1) Phosphoenolpyruvate + D-Erythrose 4-phosphate <=> 2-Dehydro-3-deoxy-D-arabino-heptonate 7-phosphate. Phosphoenolpyruvate + D-Erythrose 4-phosphate + H2O <=> 2-Dehydro-3-deoxy-D-arabino-heptonate 7-phosphate + Orthophosphate (R01826, EC 2.5.1.54). Catalysed by 3-deoxy-7-phosphoheptulonate synthase: aroF (HBA_0643).
2) 2-Dehydro-3-deoxy-D-arabino-heptonate 7-phosphate <=> 3-Dehydroquinate. 2-Dehydro-3-deoxy-D-arabino-heptonate 7-phosphate <=> 3-Dehydroquinate + Orthophosphate (R03083, EC 4.2.3.4). Catalysed by 3-dehydroquinate synthase: aroB (HBA_0107).
3) 3-Dehydroquinate <=> 3-Dehydroshikimate. 3-Dehydroquinate <=> 3-Dehydroshikimate + H2O (R03084, EC 4.2.1.10). Catalysed by 3-dehydroquinate dehydratase II: aroQ (HBA_0252).
4) 3-Dehydroshikimate <=> Shikimate. Shikimate + NADP+ <=> 3-Dehydroshikimate + NADPH + H+ (R02413, EC 1.1.1.25). Catalysed by shikimate dehydrogenase: aroE (HBA_0184).
5) Shikimate <=> Shikimate 3-phosphate. ATP + Shikimate <=> ADP + Shikimate 3-phosphate (R02412, EC 2.7.1.71). Catalysed by shikimate kinase: aroK (HBA_0108).
6) Shikimate 3-phosphate <=> 5-O-(1-Carboxyvinyl)-3-phosphoshikimate. Phosphoenolpyruvate + Shikimate 3-phosphate <=> Orthophosphate + 5-O-(1-Carboxyvinyl)-3-phosphoshikimate (R03460, EC 2.5.1.19). Catalysed by 3-phosphoshikimate 1-carboxyvinyltransferase: aroA (HBA_0922).
7) 5-O-(1-Carboxyvinyl)-3-phosphoshikimate <=> Chorismate. 5-O-(1-Carboxyvinyl)-3-phosphoshikimate <=> Chorismate + Orthophosphate (R01714, EC 4.2.3.5). Catalysed by chorismate synthase: aroC (HBA_0617).

UDP-MurNAc biosynthesis, Fru-6P => UDP-MurNAc (module M00995, complete in this genome)
1) D-Fructose 6-phosphate <=> D-Glucosamine 6-phosphate. L-Glutamine + D-Fructose 6-phosphate <=> L-Glutamate + D-Glucosamine 6-phosphate (R00768, EC 2.6.1.16). Catalysed by glutamine---fructose-6-phosphate transaminase (isomerizing): glmS (HBA_0209).
2) D-Glucosamine 6-phosphate <=> alpha-D-Glucosamine 1-phosphate. alpha-D-Glucosamine 1-phosphate <=> D-Glucosamine 6-phosphate (R02060, EC 5.4.2.10). Catalysed by phosphoglucosamine mutase: glmM (HBA_0452).
3) alpha-D-Glucosamine 1-phosphate <=> N-Acetyl-alpha-D-glucosamine 1-phosphate. Acetyl-CoA + alpha-D-Glucosamine 1-phosphate <=> CoA + N-Acetyl-alpha-D-glucosamine 1-phosphate (R05332, EC 2.3.1.157). Catalysed by bifunctional UDP-N-acetylglucosamine pyrophosphorylase / glucosamine-1-phosphate N-acetyltransferase: glmU (HBA_0210).
4) N-Acetyl-alpha-D-glucosamine 1-phosphate <=> UDP-N-acetyl-alpha-D-glucosamine. UTP + N-Acetyl-alpha-D-glucosamine 1-phosphate <=> Diphosphate + UDP-N-acetyl-alpha-D-glucosamine (R00416, EC 2.7.7.23). Catalysed by bifunctional UDP-N-acetylglucosamine pyrophosphorylase / glucosamine-1-phosphate N-acetyltransferase: glmU.
5) UDP-N-acetyl-alpha-D-glucosamine <=> UDP-N-acetyl-3-(1-carboxyvinyl)-D-glucosamine. Phosphoenolpyruvate + UDP-N-acetyl-alpha-D-glucosamine <=> UDP-N-acetyl-3-(1-carboxyvinyl)-D-glucosamine + Orthophosphate (R00660, EC 2.5.1.7). Catalysed by UDP-N-acetylglucosamine 1-carboxyvinyltransferase: murA (HBA_0828).
6) UDP-N-acetyl-3-(1-carboxyvinyl)-D-glucosamine <=> UDP-N-acetylmuramate. UDP-N-acetylmuramate + NAD+ <=> UDP-N-acetyl-3-(1-carboxyvinyl)-D-glucosamine + NADH + H+ (R03191, EC 1.3.1.98). Catalysed by UDP-N-acetylmuramate dehydrogenase: murB (HBA_0513). Alternatively: UDP-N-acetylmuramate + NADP+ <=> UDP-N-acetyl-3-(1-carboxyvinyl)-D-glucosamine + NADPH + H+ (R03192, EC 1.3.1.98). Catalysed by UDP-N-acetylmuramate dehydrogenase: murB.

Pyrimidine deoxyribonucleotide biosynthesis, UDP => dTTP (module M00938, complete in this genome)
1) UDP <=> dUDP. Reaction R02018 (nrdA, nrdB), as in step 7 of module M00053.
2) dUDP <=> dUTP. Reaction R02331 (ndk), as in step 8 of module M00053.
3) dUTP <=> dUMP. dUTP + H2O <=> dUMP + Diphosphate (R02100, EC 3.6.1.23). Catalysed by dUTP diphosphatase: dut (HBA_0261).
4) dUMP <=> dTMP. dUMP + 5,10-Methylenetetrahydrofolate <=> Dihydrofolate + dTMP (R02101, EC 2.1.1.45). Catalysed by thymidylate synthase: thyA (HBA_0014).
5) dTMP <=> dTDP. ATP + dTMP <=> ADP + dTDP (R02094, EC 2.7.4.9). Catalysed by dTMP kinase: tmk (HBA_0410).
6) dTDP <=> dTTP. ATP + dTDP <=> ADP + dTTP (R02093, EC 2.7.4.6). Catalysed by nucleoside-diphosphate kinase: ndk.

Pyrimidine ribonucleotide biosynthesis, UMP => UDP/UTP,CDP/CTP (module M00052, complete in this genome)
1) UMP <=> UDP. ATP + UMP <=> ADP + UDP (R00158, EC 2.7.4.22). Catalysed by uridylate kinase: pyrH (HBA_0030).
2) UDP <=> UTP. ATP + UDP <=> ADP + UTP (R00156, EC 2.7.4.6). Catalysed by nucleoside-diphosphate kinase: ndk.
3) UTP <=> CTP. ATP + UTP + Ammonia <=> ADP + Orthophosphate + CTP (R00571, EC 6.3.4.2). Catalysed by CTP synthase: pyrG (HBA_0672). Alternatively: ATP + UTP + L-Glutamine + H2O <=> ADP + Orthophosphate + CTP + L-Glutamate (R00573, EC 6.3.4.2). Catalysed by CTP synthase: pyrG.
4) CTP <=> CDP. ATP + CDP <=> ADP + CTP (R00570, EC 2.7.4.6). Catalysed by nucleoside-diphosphate kinase: ndk.

ADP-LDmanHep biosynthesis, sedoheptulose-7P => ADP-LDmanHep (module M00064, complete in this genome)
1) Sedoheptulose 7-phosphate <=> D-glycero-beta-D-manno-Heptose 7-phosphate (R05645, EC 5.3.1.28). Catalysed by D-sedoheptulose 7-phosphate isomerase: gmhA (HBA_0158).
2) D-glycero-beta-D-manno-Heptose 7-phosphate <=> D-glycero-beta-D-manno-Heptose 1,7-bisphosphate. ATP + D-glycero-beta-D-manno-Heptose 7-phosphate <=> ADP + D-glycero-beta-D-manno-Heptose 1,7-bisphosphate (R05646, EC 2.7.1.167). Catalysed by D-beta-D-heptose 7-phosphate kinase / D-beta-D-heptose 1-phosphate adenosyltransferase: hldE (HBA_0332).
3) D-glycero-beta-D-manno-Heptose 1,7-bisphosphate <=> D-glycero-beta-D-manno-Heptose 1-phosphate. D-glycero-beta-D-manno-Heptose 1,7-bisphosphate + H2O <=> D-glycero-beta-D-manno-Heptose 1-phosphate + Orthophosphate (R05647, EC 3.1.3.82). Catalysed by D-glycero-D-manno-heptose 1,7-bisphosphate phosphatase: gmhB (HBA_0154).
4) D-glycero-beta-D-manno-Heptose 1-phosphate <=> ADP-D-glycero-beta-D-manno-heptose. ATP + D-glycero-beta-D-manno-Heptose 1-phosphate <=> Diphosphate + ADP-D-glycero-beta-D-manno-heptose (R05644, EC 2.7.7.70). Catalysed by D-beta-D-heptose 7-phosphate kinase / D-beta-D-heptose 1-phosphate adenosyltransferase: hldE.
5) ADP-D-glycero-beta-D-manno-heptose <=> ADP-L-glycero-beta-D-manno-heptose (R05176, EC 5.1.3.20). Catalysed by ADP-L-glycero-D-manno-heptose 6-epimerase: hldD (HBA_0941).

NAD biosynthesis, aspartate => quinolinate => NAD (module M00115, complete in this genome)
1) L-Aspartate <=> Iminoaspartate. L-Aspartate + Oxygen <=> Iminoaspartate + Hydrogen peroxide (R00481, EC 1.4.3.16). Catalysed by L-aspartate oxidase: nadB (HBA_0716).
2) Iminoaspartate <=> Quinolinate. Quinolinate + 2 H2O + Orthophosphate <=> Iminoaspartate + Glycerone phosphate (R04292, EC 2.5.1.72). Catalysed by quinolinate synthase: nadA (HBA_0880).
3) Quinolinate <=> Nicotinate D-ribonucleotide. Nicotinate D-ribonucleotide + Diphosphate + CO2 <=> Quinolinate + 5-Phospho-alpha-D-ribose 1-diphosphate (R03348, EC 2.4.2.19). Catalysed by nicotinate-nucleotide pyrophosphorylase (carboxylating): nadC (HBA_0272).
4) Nicotinate D-ribonucleotide <=> Deamino-NAD+. ATP + Nicotinate D-ribonucleotide <=> Diphosphate + Deamino-NAD+ (R03005, EC 2.7.7.18). Catalysed by nicotinate-nucleotide adenylyltransferase: nadD (HBA_0778).
5) Deamino-NAD+ <=> NAD+. ATP + Deamino-NAD+ + Ammonia <=> AMP + Diphosphate + NAD+ (R00189, EC 6.3.1.5). Catalysed by NAD+ synthase: nadE (HBA_0552).

Adenine ribonucleotide biosynthesis, IMP => ADP,ATP (module M00049, complete in this genome)
1) IMP <=> N6-(1,2-Dicarboxyethyl)-AMP. GTP + IMP + L-Aspartate <=> GDP + Orthophosphate + N6-(1,2-Dicarboxyethyl)-AMP (R01135, EC 6.3.4.4). Catalysed by adenylosuccinate synthase: purA (HBA_0432).
2) N6-(1,2-Dicarboxyethyl)-AMP <=> AMP. N6-(1,2-Dicarboxyethyl)-AMP <=> Fumarate + AMP (R01083, EC 4.3.2.2). Catalysed by adenylosuccinate lyase: purB (HBA_0729).
3) AMP <=> ADP. ATP + AMP <=> 2 ADP (R00127, EC 2.7.4.3). Catalysed by adenylate kinase: adk (HBA_0872).
4) ADP <=> ATP. ATP + NDP <=> ADP + Nucleoside triphosphate (R00331, EC 2.7.4.6). Catalysed by nucleoside-diphosphate kinase: ndk.

Fatty acid biosynthesis, initiation (module M00082, complete in this genome)
1) Acetyl-CoA <=> Malonyl-CoA. ATP + Acetyl-CoA + HCO3- <=> ADP + Orthophosphate + Malonyl-CoA (R00742, EC 6.4.1.2). Catalysed by acetyl-CoA carboxylase, biotin carboxylase subunit: accC (HBA_0250); acetyl-CoA carboxylase carboxyl transferase subunit alpha: accA (HBA_0045); acetyl-CoA carboxylase carboxyl transferase subunit beta: accD (HBA_0612); acetyl-CoA carboxylase biotin carboxyl carrier protein: accB (HBA_0251).
2) Malonyl-CoA <=> Malonyl-[acyl-carrier protein]. Malonyl-CoA + Acyl-carrier protein <=> CoA + Malonyl-[acyl-carrier protein] (R01626, EC 2.3.1.39). Catalysed by [acyl-carrier-protein] S-malonyltransferase: fabD (HBA_0405).
3) From the substrate of step 1: Acetyl-CoA <=> Acetyl-[acyl-carrier protein]. Reaction R01624.
4) Acetyl-[acyl-carrier protein] + Malonyl-[acyl-carrier protein] <=> Acetoacetyl-[acp]. Reaction R04355 (fabB, fabF), as in step 1 of module M00083.
  Alternative to steps 3-4: Acetyl-CoA + Malonyl-[acyl-carrier protein] <=> Acetoacetyl-[acp]. Acetyl-CoA + Malonyl-[acyl-carrier protein] <=> Acetoacetyl-[acp] + CoA + CO2 (R10707, EC 2.3.1.180). Catalysed by 3-oxoacyl-[acyl-carrier-protein] synthase III: fabH (HBA_0404).

Lipoic acid biosynthesis, plants and bacteria, octanoyl-ACP => dihydrolipoyl-E2/H (module M00881, complete in this genome)
1) Octanoyl-[acp] <=> [Lipoyl-carrier protein E2]-N6-octanoyl-L-lysine. Octanoyl-[acp] + Lipoyl-carrier protein E2 <=> [Lipoyl-carrier protein E2]-N6-octanoyl-L-lysine + Acyl-carrier protein (R12427, EC 2.3.1.181). Catalysed by lipoyl(octanoyl) transferase: lipB (HBA_0774).
2) [Lipoyl-carrier protein E2]-N6-octanoyl-L-lysine <=> Enzyme N6-(dihydrolipoyl)lysine. [Lipoyl-carrier protein E2]-N6-octanoyl-L-lysine + [Fe-S] cluster scaffold protein carrying a [4Fe-4S]2+ cluster + 2 S-Adenosyl-L-methionine + 2 Reduced [2Fe-2S] ferredoxin + 8 H+ <=> Enzyme N6-(dihydrolipoyl)lysine + [Fe-S] cluster scaffold protein + 2 Hydrogen sulfide + 4 Fe2+ + 2 L-Methionine + 2 5'-Deoxyadenosine + 2 Oxidized [2Fe-2S] ferredoxin (R12423, EC 2.8.1.8). Catalysed by lipoyl synthase: lipA (HBA_0773).
3) From the substrate of step 1: Octanoyl-[acp] <=> [Glycine cleavage system H]-N6-octanoyl-L-lysine. Octanoyl-[acp] + Glycine cleavage system H <=> [Glycine cleavage system H]-N6-octanoyl-L-lysine + Acyl-carrier protein (R12428, EC 2.3.1.181). Catalysed by lipoyl(octanoyl) transferase: lipB.
4) [Glycine cleavage system H]-N6-octanoyl-L-lysine <=> Dihydrolipoylprotein. [Glycine cleavage system H]-N6-octanoyl-L-lysine + [Fe-S] cluster scaffold protein carrying a [4Fe-4S]2+ cluster + 2 S-Adenosyl-L-methionine + 2 Reduced [2Fe-2S] ferredoxin + 8 H+ <=> Dihydrolipoylprotein + [Fe-S] cluster scaffold protein + 2 Hydrogen sulfide + 4 Fe2+ + 2 L-Methionine + 2 5'-Deoxyadenosine + 2 Oxidized [2Fe-2S] ferredoxin (R12424, EC 2.8.1.8). Catalysed by lipoyl synthase: lipA.

Tyrosine biosynthesis, chorismate => HPP => tyrosine (module M00025, complete in this genome)
1) Chorismate <=> Prephenate (R01715, EC 5.4.99.5). Catalysed by chorismate mutase / prephenate dehydrogenase: tyrA (HBA_0642).
2) Prephenate <=> 3-(4-Hydroxyphenyl)pyruvate. Prephenate + NAD+ <=> 3-(4-Hydroxyphenyl)pyruvate + CO2 + NADH + H+ (R01728, EC 1.3.1.12). Catalysed by chorismate mutase / prephenate dehydrogenase: tyrA.
